One subsystem of AGORA2 Enterococcus faecalis 19116, a genome-scale metabolic model of Enterococcus faecalis 19116, version 2.01: 7 reactions and 7 genes.

- L-Aspartate 4-semialdehyde + Pyruvate <=> 4-hydroxy-tetrahydrodipicolinate + H2O + H+ in the cytosol. 4-hydroxy-tetrahydrodipicolinate synthase, encoded by 1151195.3.1379.peg or 1151195.3.1794.peg.
- 4-hydroxy-tetrahydrodipicolinate + H+ + NADH <=> H2O + NAD+ + 2,3,4,5-Tetrahydrodipicolinate in the cytosol. 4-hydroxy-tetrahydrodipicolinate reductase, encoded by 1151195.3.2090.peg.
- L-glutamate + H2O + H+ + 2,3,4,5-Tetrahydrodipicolinate => LL-2,6-Diaminoheptanedioate + 2-Oxoglutarate in the cytosol. L,L-diaminopimelate aminotransferase (irreversible), encoded by 1151195.3.1745.peg.
- LL-2,6-Diaminoheptanedioate <=> meso-2,6-Diaminoheptanedioate in the cytosol. diaminopimelate epimerase (EC 5.1.1.7), encoded by Q9K_RS08935.
- 2-Oxoglutarate + N6-Acetyl-LL-2,6-diaminoheptanedioate <=> N Acetyl L 2 amino 6 oxopimelate + L-glutamate in the cytosol. Acetyl-L,L-diaminopimelate aminotransferase (EC 2.6.1.-), encoded by 1151195.3.1746.peg.
- H2O + N6-Acetyl-LL-2,6-diaminoheptanedioate => LL-2,6-Diaminoheptanedioate + Acetate in the cytosol. N-acetyl-L,L-diaminopimelate deacetylase irreversible, encoded by 1151195.3.1078_17.peg.
- H+ + L-lysine => 1,5-Diaminopentane + CO2 in the cytosol. lysine decarboxylase (EC 4.1.1.18), no gene assigned.

Genes: 1151195.3.1745.peg, 1151195.3.2090.peg, 1151195.3.1379.peg, 1151195.3.1794.peg, 1151195.3.1746.peg, 1151195.3.1078_17.peg, Q9K_RS08935

Subsystem: Lysine metabolism